# Sphingolipid metabolism - Acetobacter pasteurianus IFO 3283-12
KEGG pathway apg00600
Organism: Acetobacter pasteurianus IFO 3283-12 (Prokaryotes > Bacteria > Alphaproteobacteria > Acetobacter)
Projected from a reference pathway through KEGG orthologs, so not all of it need apply to this organism.
Only part of this genome's gene assignments is listed here.
Class: Metabolism > Lipid metabolism

Reactions:
  N-Acylsphingosine => Glucosylceramide. UDP-glucose + N-Acylsphingosine <=> UDP + Glucosylceramide (R01497, EC 2.4.1.80). Catalysed by ceramide glucosyltransferase: APA12_03950.
  Gangliotriaosylceramide-II3 sulfate => Lactosylceramide sulfate. Gangliotriaosylceramide-II3 sulfate + H2O <=> Lactosylceramide sulfate + N-Acetyl-D-galactosamine (R12963, EC 3.2.1.52). Catalysed by hexosaminidase: APA12_04270.
  Globoside => alpha-D-Galactosyl-(1->4)-beta-D-galactosyl-(1->4)-beta-D-glucosyl-(1<->1)-ceramide. alpha-D-Galactosyl-(1->4)-beta-D-galactosyl-(1->4)-beta-D-glucosyl-(1<->1)-ceramide + N-Acetyl-D-galactosamine <=> Globoside + H2O (R04184, EC 3.2.1.52). Catalysed by hexosaminidase: APA12_04270.
  N-Acetyl-D-galactosaminyl-(N-acetylneuraminyl)-D-galactosyl-D-glucosylceramide => GM3. N-Acetyl-D-galactosaminyl-(N-acetylneuraminyl)-D-galactosyl-D-glucosylceramide + H2O <=> GM3 + N-Acetyl-D-galactosamine (R04586, EC 3.2.1.52). Catalysed by hexosaminidase: APA12_04270.
  GA2 => Lactosylceramide. GA2 + H2O <=> Lactosylceramide + N-Acetyl-D-galactosamine (R03492, EC 3.2.1.52). Catalysed by hexosaminidase: APA12_04270.
